Skeletal Muscle ['T1(81384)'] (ACabbia/tissueModels-distance): Butanoate metabolism
Organism: an organism or community that the file does not name
3 reactions and 9 genes.
The model file names no subsystems; reactions are grouped by the subsystem or pathway that their identifiers have in BiGG, VMH, KEGG or MetaCyc, so a group may be only a fragment of its pathway.

1. acyl-CoA dehydrogenase (butanoyl-CoA), mitochondrial (ACOAD1fm), EC 1.3.3.6, 1.3.8.1, 1.3.8.7
   butyryl-CoA(4-) + FAD => crotonoyl-CoA(4-) + FADH2(2-)  (mitochondrion)
   Genes: HGNC:21497 or HGNC:21597 or HGNC:30211 or HGNC:87 or HGNC:89 or HGNC:90 or HGNC:91

2. 3-hydroxybutyryl-CoA dehydratase, mitochondrial (3HBCDm), EC 4.2.1.55
   crotonoyl-CoA(4-) + H2O <=> (R)-3-hydroxybutanoyl-CoA(4-)  (mitochondrion)
   Genes: HGNC:23408

3. (R)-3-Hydroxybutanoate:NAD+ oxidoreductase (BDHm), EC 1.1.1.30
   (R)-3-hydroxybutyrate + NAD(1-) <=> acetoacetate + H+ + NADH(2-)  (mitochondrion)
   Genes: HGNC:1027

Genes: HGNC:23408, HGNC:21497, HGNC:21597, HGNC:30211, HGNC:87, HGNC:89, HGNC:90, HGNC:91, HGNC:1027